Cardiolipin Biosynthesis CL(18:4(6Z,9Z,12Z,15Z)/18:4(6Z,9Z,12Z,15Z)/22:5(4Z,7Z,10Z,13Z,16Z)/18:1(9Z)) (SMP0660764)

Organism: Rattus norvegicus
Category: Metabolite Pathway / Metabolic

Description:
Cardiolipin (CL) is an important component of the inner mitochondrial membrane where it constitutes about 20% of the total lipid composition. It is essential for the optimal function of numerous enzymes that are involved in mitochondrial energy metabolism (Wikipedia). Cardiolipin biosynthesis occurs mainly in the mitochondria, but there also exists an alternative synthesis route for CDP-diacylglycerol that takes place in the endoplasmic reticulum. This second route may supplement this pathway. All membrane-localized enzymes are coloured dark green in the image. First, dihydroxyacetone phosphate (or glycerone phosphate) from glycolysis is used by the cytosolic enzyme glycerol-3-phosphate dehydrogenase [NAD(+)] to synthesize sn-glycerol 3-phosphate. Second, the mitochondrial outer membrane enzyme glycerol-3-phosphate acyltransferase esterifies an acyl-group to the sn-1 position of sn-glycerol 3-phosphate to form 1-acyl-sn-glycerol 3-phosphate (lysophosphatidic acid or LPA). Third, the enzyme 1-acyl-sn-glycerol-3-phosphate acyltransferase converts LPA into phosphatidic acid (PA or 1,2-diacyl-sn-glycerol 3-phosphate) by esterifying an acyl-group to the sn-2 position of the glycerol backbone. PA is then transferred to the inner mitochondrial membrane to continue cardiolipin synthesis. Fourth, magnesium-dependent phosphatidate cytidylyltransferase catalyzes the conversion of PA into CDP-diacylglycerol. Fifth, CDP-diacylglycerol--glycerol-3-phosphate 3-phosphatidyltransferase synthesizes phosphatidylglycerophosphate (PGP). Sixth, phosphatidylglycerophosphatase and protein-tyrosine phosphatase dephosphorylates PGP to form phosphatidylglycerol (PG). Last, cardiolipin synthase catalyzes the synthesis of cardiolipin by transferring a phosphatidyl group from a second CDP-diacylglycerol to PG. It requires a divalent metal cation cofactor.

References:
PMID 15057822, PMID 22673903, PMID 15489334, PMID 15632090